AGORA 1.03 Citrobacter freundii UCI 31: Purine synthesis
Organism: Citrobacter freundii UCI 31
13 reactions and 13 genes.

1. adenylsuccinate lyase, EC 4.3.2.2
   N6-(1,2-Dicarboxyethyl)-AMP <=> AMP + Fumarate  (cytosol)
   Genes: g.212102.CDS.1896 or g.212102.CDS.1896

2. adenylosuccinate lyase, EC 4.3.2.2
   (S)-2-[5-Amino-1-(5-phospho-D-ribosyl)imidazole-4-carboxamido]succinate <=> 5-Amino-1-(5-Phospho-D-ribosyl)imidazole-4-carboxamide + Fumarate  (cytosol)
   Genes: g.212102.CDS.1896 or g.212102.CDS.1896

3. Phosphoribosylaminoimidazolecarboxamide Formyltransferase, EC 2.1.2.3
   10-Formyltetrahydrofolate + 5-Amino-1-(5-Phospho-D-ribosyl)imidazole-4-carboxamide <=> 5-Formamido-1-(5-phospho-D-ribosyl)imidazole-4-carboxamide + 5,6,7,8-Tetrahydrofolate  (cytosol)
   Genes: g.212102.CDS.4339 and g.212102.CDS.4339

4. IMP Cyclohydrolase, EC 2.1.2.3, 3.5.4.10
   H2O + IMP <=> 5-Formamido-1-(5-phospho-D-ribosyl)imidazole-4-carboxamide  (cytosol)
   Genes: g.212102.CDS.4339 and g.212102.CDS.4339

5. Glutamine Phosphoribosyldiphosphate Amidotransferase, EC 2.4.2.14
   L-glutamine + H2O + 5-Phospho-alpha-D-ribose 1-diphosphate => L-glutamate(1-) + Diphosphate + 5-Phospho-beta-D-ribosylamine  (cytosol)
   Genes: g.212102.CDS.2405 or g.212102.CDS.2970

6. phosphoribosylglycinamide synthetase
   ATP + Glycine + 5-Phospho-beta-D-ribosylamine => ADP + N1-(5-Phospho-D-ribosyl)glycinamide + H+ + phosphate  (cytosol)
   Genes: g.212102.CDS.4009

7. phosphoribosylglycinamide formyltransferase, irreversible
   10-Formyltetrahydrofolate + N1-(5-Phospho-D-ribosyl)glycinamide => N2-Formyl-N1-(5-phospho-D-ribosyl)glycinamide + H+ + 5,6,7,8-Tetrahydrofolate  (cytosol)
   Genes: g.212102.CDS.2565 or g.212102.CDS.2565

8. Phosphoribosylformylglycinamidine Synthase, EC 6.3.5.3
   ATP + N2-Formyl-N1-(5-phospho-D-ribosyl)glycinamide + L-glutamine + H2O => ADP + 2-(Formamido)-N1-(5-phospho-D-ribosyl)acetamidine + L-glutamate(1-) + H+ + phosphate  (cytosol)
   Genes: g.212102.CDS.3982 and unknown gene and g.212102.CDS.3982

9. phosphoribosylaminoimidazole synthase, EC 6.3.3.1
   ATP + 2-(Formamido)-N1-(5-phospho-D-ribosyl)acetamidine => ADP + 5-amino-1-(5-phospho-D-ribosyl)imidazole + 2 H+ + phosphate  (cytosol)
   Genes: g.212102.CDS.2881 or g.212102.CDS.2881

10. Phosphoribosylaminoimidazole carboxylase
   5-amino-1-(5-phospho-D-ribosyl)imidazole + ATP + Bicarbonate => 5-amino-1-(5-phospho-D-ribosyl)imidazole-4-carboxylate + ADP + H+ + phosphate  (cytosol)
   Genes: g.212102.CDS.833 and g.212102.CDS.996

11. phosphoribosylaminoimidazolesuccinocarboxamide synthase, EC 6.3.2.6
   5-amino-1-(5-phospho-D-ribosyl)imidazole-4-carboxylate + L-aspartate(1-) + ATP => (S)-2-[5-Amino-1-(5-phospho-D-ribosyl)imidazole-4-carboxamido]succinate + ADP + H+ + phosphate  (cytosol)
   Genes: g.212102.CDS.2620 or g.212102.CDS.2881

12. GAR transformylase-T, EC 2.1.2, 2.1.2.-
   ATP + Formate + N1-(5-Phospho-D-ribosyl)glycinamide => ADP + N2-Formyl-N1-(5-phospho-D-ribosyl)glycinamide + H+ + phosphate  (cytosol)
   Genes: g.212102.CDS.2280

13. Insosine Kinase, EC 2.7.1.73
   ATP + Inosine => ADP + H+ + IMP  (cytosol)
   Genes: g.212102.CDS.792

Genes: g.212102.CDS.1896, g.212102.CDS.4339, g.212102.CDS.833, g.212102.CDS.996, g.212102.CDS.2565, g.212102.CDS.2280, g.212102.CDS.2405, g.212102.CDS.2970, g.212102.CDS.792, g.212102.CDS.4009, g.212102.CDS.2881, g.212102.CDS.2620, g.212102.CDS.3982